ethanol degradation I in an organism or community that the file does not name
Subsystem of Faecimonas_gallistercoris_corn_gapFilled_adapted (ParkinsonLab/Chicken_microbiome), a genome-scale metabolic model of an organism or community that the file does not name. It holds 3 reactions and 3 genes.

- NAD + CoA + Acetaldehyde <=> H+ + NADH + Acetyl-CoA in the cytosol. acetaldehyde:NAD+ oxidoreductase (CoA-acetylating) (EC 1.2.1.10), encoded by k141_355_5722_8274.
- NAD + CoA + Butanal <=> H+ + NADH + Butyryl-CoA in the cytosol. butanal:NAD+ oxidoreductase (CoA-acylating) (EC 1.2.1.57), encoded by k141_355_5752_8268.
- H+ + NADH + Propanal <=> NAD + Optal in the cytosol. Propane-1,3-diol:NAD+ 1-oxidoreductase (EC 1.1.1.202), encoded by k141_318_13457_12309 or k141_355_5722_8274.